One subsystem of GCF_001422545 (apachecolab/GEM-Generation-Pipeline), a genome-scale metabolic model of an organism or community that the file does not name: 6 reactions and 2 genes.
The model file names no subsystems; reactions are grouped by the subsystem or pathway that their identifiers have in BiGG, VMH, KEGG or MetaCyc, so a group may be only a fragment of its pathway.

1. Hydrolysis of galactomannan
   Galactomannan(n=4 repeat units mannose, alpha-1,4 man) + 3 H2O → D-Galactose + 3 D-Mannose  (cytosol)
   Genes: WP_056849208.1 and WP_056850741.1

2. Hydrolysis of galactomannan
   Galactomannan(n=6 repeat units mannose, alpha-1,4 man) + 5 H2O → 2 D-Galactose + 4 D-Mannose  (cytosol)
   Genes: WP_056849208.1 and WP_056850741.1

3. Hydrolysis of glucomannan
   Glucomannan (n=4 repeat units, glc beta-1,4 man) + 3 H2O → D-Glucose + 3 D-Mannose  (cytosol)
   Genes: WP_056849208.1 and WP_056850741.1

4. Hydrolysis of glucomannan
   Glucomannan (n=6 repeat units, glc beta-1,4 man) + 5 H2O → 2 D-Glucose + 4 D-Mannose  (cytosol)
   Genes: WP_056849208.1 and WP_056850741.1

5. Mannase
   H2O + Mannotriose (beta-1,4) → D-Mannose + Mannobiose (beta-1,4)  (cytosol)
   Genes: WP_056850741.1

6. Mannase
   H2O + Mannobiose (beta-1,4) → 2 D-Mannose  (cytosol)
   Genes: WP_056850741.1

Subsystem: Mannan Metabolism